# Galactose metabolism - Paenarthrobacter sp. R1
KEGG pathway phrz00052
Organism: Paenarthrobacter sp. R1 (Prokaryotes > Bacteria > Actinomycetota > Paenarthrobacter)
Genes are placed on KEGG's reference pathway by orthology. The organism may not use every step.
Only part of this genome's gene assignments is listed here.
Class: Metabolism > Carbohydrate metabolism

Galactose degradation, Leloir pathway, galactose => alpha-D-glucose-1P (module M00632, complete in this genome):
1. D-Galactose <=> alpha-D-Galactose (R10619, EC 5.1.3.3). Catalysed by aldose 1-epimerase: QN084_08285, QN084_17815, QN084_22950.
2. alpha-D-Galactose => alpha-D-Galactose 1-phosphate. ATP + alpha-D-Galactose <=> ADP + alpha-D-Galactose 1-phosphate (R01092, EC 2.7.1.6). Catalysed by galactokinase: galK (QN084_17805).
3. alpha-D-Galactose 1-phosphate + UDP-glucose <=> UDP-alpha-D-galactose + D-Glucose 1-phosphate. UDP-glucose + alpha-D-Galactose 1-phosphate <=> D-Glucose 1-phosphate + UDP-alpha-D-galactose (R00955, EC 2.7.7.12). Catalysed by UDPglucose--hexose-1-phosphate uridylyltransferase: galT (QN084_17810).
4. UDP-alpha-D-galactose <=> UDP-glucose. UDP-glucose <=> UDP-alpha-D-galactose (R00291, EC 5.1.3.2). Catalysed by UDP-glucose 4-epimerase: galE (QN084_03850), QN084_11305, galE (QN084_22945).

Further reactions:
  UDP-alpha-D-galactose <=> UDP-alpha-D-galactofuranose (R00505, EC 5.4.99.9). Catalysed by UDP-galactopyranose mutase: glf (QN084_03240).
  D-Galactonate => 2-Dehydro-3-deoxy-D-galactonate. D-Galactonate <=> 2-Dehydro-3-deoxy-D-galactonate + H2O (R03033, EC 4.2.1.6). Catalysed by galactonate dehydratase: QN084_12105.
  D-Tagatose 6-phosphate <=> D-Tagatose 1,6-bisphosphate. D-Tagatose 6-phosphate + ATP <=> D-Tagatose 1,6-bisphosphate + ADP (R03236, EC 2.7.1.11). Catalysed by 6-phosphofructokinase 2: QN084_20425; ATP-dependent phosphofructokinase / diphosphate-dependent phosphofructokinase: QN084_04770, QN084_20990, QN084_22940.
  D-Tagatose 1,6-bisphosphate <=> Glycerone phosphate + D-Glyceraldehyde 3-phosphate (R01069, EC 4.1.2.40). Catalysed by tagatose 1,6-diphosphate aldolase GatY/KbaY: QN084_11990.
  D-Tagatose 6-phosphate <=> D-Tagatose 1,6-bisphosphate. CTP + D-Tagatose 6-phosphate <=> CDP + D-Tagatose 1,6-bisphosphate (R03237, EC 2.7.1.11). Catalysed by 6-phosphofructokinase 2: QN084_20425.
  D-Tagatose 6-phosphate <=> D-Tagatose 1,6-bisphosphate. UTP + D-Tagatose 6-phosphate <=> UDP + D-Tagatose 1,6-bisphosphate (R03238, EC 2.7.1.11). Catalysed by 6-phosphofructokinase 2: QN084_20425.
  D-Tagatose 6-phosphate <=> D-Tagatose 1,6-bisphosphate. ITP + D-Tagatose 6-phosphate <=> IDP + D-Tagatose 1,6-bisphosphate (R03239, EC 2.7.1.11). Catalysed by 6-phosphofructokinase 2: QN084_20425.
  D-Galactose <=> D-Tagatose (R13545, EC 5.3.1.4). Catalysed by L-arabinose isomerase: araA (QN084_08280).
  Lactose => alpha-D-Glucose + D-Galactose. Lactose + H2O <=> alpha-D-Glucose + D-Galactose (R01678, EC 3.2.1.23). Catalysed by beta-galactosidase: QN084_05010, QN084_22955.
  alpha-D-Glucose <=> alpha-D-Glucose 6-phosphate. ATP + alpha-D-Glucose <=> ADP + alpha-D-Glucose 6-phosphate (R01786, EC 2.7.1.2). Catalysed by glucokinase: QN084_15220, QN084_18585, QN084_19620, QN084_20445.
  Galactan => D-Galactose. Galactan + H2O <=> D-Galactose + Galactan (R01105, EC 3.2.1.23). Catalysed by beta-galactosidase: QN084_05010, QN084_22955; beta-galactosidase: QN084_04045, QN084_05925.
  alpha-D-Galactosyl-(1->3)-1D-myo-inositol <=> D-Galactose + myo-Inositol. alpha-D-Galactosyl-(1->3)-1D-myo-inositol + H2O <=> myo-Inositol + D-Galactose (R01194, EC 3.2.1.22). Catalysed by alpha-galactosidase: QN084_06575.
  Raffinose => Sucrose. Raffinose + H2O <=> D-Galactose + Sucrose (R01103, EC 3.2.1.22). Catalysed by alpha-galactosidase: QN084_06575.
  Sucrose => D-Glucose + D-Fructose. Sucrose + H2O <=> D-Fructose + D-Glucose (R00801, EC 3.2.1.20, 3.2.1.26). Catalysed by alpha-glucosidase: QN084_04915; beta-fructofuranosidase: QN084_05365, QN084_14365.
  Raffinose => Melibiose. Raffinose + H2O <=> Melibiose + D-Fructose (R02410, EC 3.2.1.26). Catalysed by beta-fructofuranosidase: QN084_05365, QN084_14365.
  Melibiose => D-Galactose + D-Glucose. Melibiose + H2O <=> D-Galactose + D-Glucose (R01101, EC 3.2.1.22). Catalysed by alpha-galactosidase: QN084_06575.
  Stachyose => D-Galactose + Raffinose. Stachyose + H2O <=> Raffinose + D-Galactose (R03634, EC 3.2.1.22). Catalysed by alpha-galactosidase: QN084_06575.
  Stachyose => D-Gal alpha 1->6D-Gal alpha 1->6D-Glucose. Stachyose + H2O <=> D-Gal alpha 1->6D-Gal alpha 1->6D-Glucose + D-Fructose (R03635, EC 3.2.1.26). Catalysed by beta-fructofuranosidase: QN084_05365, QN084_14365.
  D-Gal alpha 1->6D-Gal alpha 1->6D-Glucose => Melibiose + D-Galactose. D-Gal alpha 1->6D-Gal alpha 1->6D-Glucose + H2O <=> D-Galactose + Melibiose (R05549, EC 3.2.1.22). Catalysed by alpha-galactosidase: QN084_06575.
  D-Glucose 1-phosphate <=> UDP-glucose. UTP + D-Glucose 1-phosphate <=> Diphosphate + UDP-glucose (R00289, EC 2.7.7.9). Catalysed by UTP--glucose-1-phosphate uridylyltransferase: galU (QN084_04155).
  D-Glucose 1-phosphate <=> alpha-D-Glucose 6-phosphate (R00959, EC 5.4.2.2). Catalysed by phosphoglucomutase: pgm (QN084_11175).
  3-beta-D-Galactosyl-sn-glycerol <=> Glycerol + D-Galactose. 3-beta-D-Galactosyl-sn-glycerol + H2O <=> D-Galactose + Glycerol (R01104, EC 3.2.1.22). Catalysed by alpha-galactosidase: QN084_06575.
  Epimelibiose <=> D-Mannose + D-Galactose. Epimelibiose + H2O <=> D-Mannose + D-Galactose (R01329, EC 3.2.1.22). Catalysed by alpha-galactosidase: QN084_06575.
  Melibiitol <=> D-Sorbitol + D-Galactose. Melibiitol + H2O <=> D-Sorbitol + D-Galactose (R02926, EC 3.2.1.22). Catalysed by alpha-galactosidase: QN084_06575.

Modules complete in this genome:
  Galactose degradation, Leloir pathway, galactose => alpha-D-glucose-1P (M00632)
  UDP-Gal biosynthesis, Gal => UDP-Gal (M00554)
  UDP-Galf biosynthesis, UDP-Glc => UDP-Galf (M01004)
